EMBL GEMs Helicobacter cinaedi CCUG 18818 ATCC BAA 847: Threonine and Lysine Metabolism
Organism: Helicobacter cinaedi CCUG 18818 ATCC BAA 847
13 reactions and 15 genes.
The model file names no subsystems; reactions are grouped by the subsystem or pathway that their identifiers have in BiGG, VMH, KEGG or MetaCyc, so a group may be only a fragment of its pathway.

1. Aspartate kinase, EC 2.7.2.4
   L-Aspartate + ATP <-> 4-Phospho-L-aspartate + ADP  (cytosol)
   Genes: WP_002957242.1

2. Aspartate-semialdehyde dehydrogenase, EC 1.2.1.11
   L-Aspartate 4-semialdehyde + NADP+ + Phosphate <-> 4-Phospho-L-aspartate + H+ + NADPH  (cytosol)
   Genes: WP_002956723.1

3. L-allo-threonine dehydrogenase, EC 1.1.1.381
   L-Allo-threonine + NADP+ <-> L-2-Amino-3-oxobutanoate + H+ + NADPH  (cytosol)
   Genes: WP_002955492.1 or WP_002956401.1

4. Homoserine dehydrogenase (NADPH), EC 1.1.1.3
   L-Homoserine + NADP+ <-> L-Aspartate 4-semialdehyde + H+ + NADPH  (cytosol)
   Genes: WP_014666756.1

5. Dihydrodipicolinate synthase
   L-Aspartate 4-semialdehyde + Pyruvate -> 2,3-Dihydrodipicolinate + H+ + 2 H2O  (cytosol)
   Genes: WP_002956877.1

6. Dihydrodipicolinate reductase (NADPH), EC 1.3.1.26
   2,3-Dihydrodipicolinate + H+ + NADPH -> NADP+ + 2,3,4,5-Tetrahydrodipicolinate  (cytosol)
   Genes: WP_002955391.1

7. Tetrahydrodipicolinate succinylase, EC 2.3.1.117
   H2O + Succinyl-CoA + 2,3,4,5-Tetrahydrodipicolinate -> CoA + N-Succinyl-2-L-amino-6-oxoheptanedioate  (cytosol)
   Genes: WP_002955861.1

8. Succinyldiaminopimelate transaminase, EC 2.6.1.17
   2-Oxoglutarate + N-Succinyl-LL-2,6-diaminoheptanedioate <-> L-Glutamate + N-Succinyl-2-L-amino-6-oxoheptanedioate  (cytosol)
   Genes: WP_002955422.1 or WP_002955867.1

9. Homoserine kinase, EC 2.7.1.39
   ATP + L-Homoserine -> ADP + H+ + O-Phospho-L-homoserine  (cytosol)
   Genes: WP_002956151.1

10. Threonine synthase, EC 4.2.3.1
   H2O + O-Phospho-L-homoserine -> Phosphate + L-Threonine  (cytosol)
   Genes: WP_015453284.1

11. Succinyl-diaminopimelate desuccinylase, EC 3.5.1.18
   H2O + N-Succinyl-LL-2,6-diaminoheptanedioate -> LL-2,6-Diaminoheptanedioate + Succinate  (cytosol)
   Genes: WP_015453471.1

12. Diaminopimelate epimerase, EC 5.1.1.7
   LL-2,6-Diaminoheptanedioate <-> Meso-2,6-Diaminoheptanedioate  (cytosol)
   Genes: WP_015453436.1

13. Diaminopimelate decarboxylase, EC 4.1.1.20
   Meso-2,6-Diaminoheptanedioate + H+ -> CO2 + L-Lysine  (cytosol)
   Genes: WP_002957018.1

Genes: WP_002956723.1, WP_002957242.1, WP_002955492.1, WP_002956401.1, WP_002957018.1, WP_015453436.1, WP_002955391.1, WP_002956877.1, WP_014666756.1, WP_002956151.1, WP_015453471.1, WP_002955422.1, WP_002955867.1, WP_002955861.1, WP_015453284.1